One subsystem of Pichia pastoris (edkerk/PichiaPastoris-GEM), a genome-scale metabolic model of Komagataella pastoris: 39 reactions and 41 genes.

reaction | equation | compartment | EC | gene rule | PMID
Glycosyltransferases | GDP-D-mannose_C16H25N5O16P2 + G00004 => G00005 + GDP_C10H15N5O11P2 | ER | - | (PAS_chr3_0929) or (PAS_chr3_0882) or (PAS_chr3_0620) or (PAS_chr3_0999) or (PAS_chr3_0386) or (PAS_chr2-2_0036) or (PAS_chr2-2_0125) or (PAS_chr2-2_0039) or (PAS_chr4_0471) or (PAS_chr4_0451) or (PAS_chr2-1_0549) or (PAS_chr4_0450) or (PAS_chr1-4_0696) or (PAS_chr1-4_0475) or (PAS_chr1-4_0417) | -
GDP-mannose:glycolipid 1,2-alpha-D-mannosyltransferase | G00005 + GDP-D-mannose_C16H25N5O16P2 => G10526 + GDP_C10H15N5O11P2 | ER | - | - | -
GDP-mannose:glycolipid 1,2-alpha-D-mannosyltransferase | GDP-D-mannose_C16H25N5O16P2 + G10526 => GDP_C10H15N5O11P2 + G00006 | ER | - | - | -
STT | Protein asparagine_C5H7N3O3R2 + (Glc)3(GlcNAc)2(Man)9(PP-Dol)1 => Dolichyl diphosphate_C20H38O7P2(C5H8)n + (Glc)3(GlcNAc)2(Man)9(Asn)1 | ER | - | PAS_chr1-4_0685 | -
Dolichyl-diphosphate phosphohydrolase | H2O_H2O + Dolichyl diphosphate_C20H38O7P2(C5H8)n => Orthophosphate_H3PO4 + Dolichyl phosphate_C20H37O4P(C5H8)n | ER | - | PAS_chr4_0264 | -
UDPglucose:dolichyl-phosphate beta-D-glucosyltransferase | Dolichyl phosphate_C20H37O4P(C5H8)n + UDP-glucose_C15H24N2O17P2 <=> UDP_C9H14N2O12P2 + Dolichyl beta-D-glucosyl phosphate_C26H47O9P(C5H8)n | ER | - | PAS_chr3_0552 | -
ALG5 | Dolichyl phosphate_C20H37O4P(C5H8)n + UDP-glucose_C15H24N2O17P2 => UDP_C9H14N2O12P2 + Dolichyl beta-D-glucosyl phosphate_C26H47O9P(C5H8)n | ER | - | PAS_chr2-1_0498 | -
dolichyl-phosphate phosphohydrolase | H2O_H2O + Dolichyl phosphate_C20H37O4P(C5H8)n => Orthophosphate_H3PO4 + Dolichol_C20H36O(C5H8)n | ER | - | - | -
CTP:dolichol O-phosphotransferase | Dolichol_C20H36O(C5H8)n + CTP_C9H16N3O14P3 => Dolichyl phosphate_C20H37O4P(C5H8)n + CDP_C9H15N3O11P2 | ER | - | PAS_chr2-1_0498 | -
GCS1 | H2O_H2O + (Glc)3(GlcNAc)2(Man)9(Asn)1 => D-Glucose_C6H12O6 + (Glc)2(GlcNAc)2(Man)9(Asn)1 | ER | - | PAS_chr1-1_0215 | -
GANAB | H2O_H2O + (Glc)2(GlcNAc)2(Man)9(Asn)1 => D-Glucose_C6H12O6 + (Glc)1(GlcNAc)2(Man)9(Asn)1 | ER | - | PAS_chr2-1_0778 | -
GANAB | H2O_H2O + (Glc)1(GlcNAc)2(Man)9(Asn)1 => D-Glucose_C6H12O6 + (GlcNAc)2(Man)9(Asn)1 | ER | - | PAS_chr2-1_0778 | -
mannosyl-oligosaccharide 1,2-alpha-mannosidase | 4 H2O_H2O + (GlcNAc)2(Man)9(Asn)1 => 4 D-Mannose_C6H12O6 + (GlcNAc)2(Man)5(Asn)1 | ER | - | (PAS_chr2-1_0753) or (PAS_chr3_0891) | -
mannosyl-oligosaccharide 1,2-alpha-mannosidase | 2 H2O_H2O + (GlcNAc)2(Man)5(Asn)1 => 2 D-Mannose_C6H12O6 + (GlcNAc)2(Man)3(Asn)1 | ER | - | (PAS_chr2-1_0753) or (PAS_chr3_0891) | -
alpha-mannosidase | H2O_H2O + (GlcNAc)2(Man)3(Asn)1 => D-Mannose_C6H12O6 + (GlcNAc)2(Man)2(Asn)1 | ER | - | PAS_chr4_0790 | -
alpha-mannosidase | H2O_H2O + (GlcNAc)2(Man)2(Asn)1 => D-Mannose_C6H12O6 + (GlcNAc)2(Man)1(Asn)1 | ER | - | PAS_chr4_0790 | -
dolichyl-diphosphooligosaccharide---protein glycotransferase | Protein asparagine_C5H7N3O3R2 + G00008 => Dolichyl diphosphate_C20H38O7P2(C5H8)n + G00009 | ER | - | (PAS_chr1-4_0685) or (PAS_chr2-1_0423) | -
3-Mercaptopyruvate:cyanide sulfurtransferase | Sulfite_H2SO3 + Mercaptopyruvate_C3H4O3S => Pyruvate_C3H4O3 + Thiosulfate_HS2O3 | cytosol | - | PAS_chr2-1_0698 | -
OST | H2O_H2O + (Glc)3(GlcNAc)2(Man)9(PP-Dol)1 => D-Glucose_C6H12O6 + (Glc)2(GlcNAc)2(Man)9(Asn)1 | ER | - | PAS_chr1-3_0248 and PAS_chr2-1_0423 and PAS_chr2-2_0346 and PAS_chr3_0741 and PAS_chr3_1142 and PAS_chr4_0610 | -
glucan 1,3-alpha-glucosidase | H2O_H2O + G00010 => G00011 + D-Glucose_C6H12O6 | ER | - | PAS_chr2-1_0778 | -
alpha 1,2-mannosyloligosaccharide alpha-D-mannohydrolase | H2O_H2O + G00011 => D-Mannose_C6H12O6 + G10694 | ER | - | (PAS_chr2-1_0753) or (PAS_chr3_0891) | -
initiation-specific alpha-1,6-mannosyltransferase | GDP-D-mannose_C16H25N5O16P2 + G10694 => GDP_C10H15N5O11P2 + G01813 | golgi | - | PAS_chr1-3_0251 | -
phosphatidylinositol glycan | Palmitoyl-CoA_C37H66N7O17P3S + G00144 <=> CoA_C21H36N7O16P3S + G00145 | cytosol | - | PAS_chr3_0454 | -
alpha-mannosidase | H2O_H2O + G00309 <=> G00319 + D-Mannose_C6H12O6 | vacuole | - | PAS_chr4_0790 | -
ALG6 | (GlcNAc)2(Man)9(PP-Dol)1 + Dolichyl beta-D-glucosyl phosphate_C26H47O9P(C5H8)n => Dolichyl phosphate_C20H37O4P(C5H8)n + (Glc)1(GlcNAc)2(Man)9(PP-Dol)1 | cytosol | - | PAS_chr2-1_0549 | -
ALG8 | Dolichyl beta-D-glucosyl phosphate_C26H47O9P(C5H8)n + (Glc)1(GlcNAc)2(Man)9(PP-Dol)1 => Dolichyl phosphate_C20H37O4P(C5H8)n + (Glc)2(GlcNAc)2(Man)9(PP-Dol)1 | cytosol | - | PAS_chr3_0999 | -
ALG10 | Dolichyl beta-D-glucosyl phosphate_C26H47O9P(C5H8)n + (Glc)2(GlcNAc)2(Man)9(PP-Dol)1 => Dolichyl phosphate_C20H37O4P(C5H8)n + (Glc)3(GlcNAc)2(Man)9(PP-Dol)1 | cytosol | - | PAS_chr1-4_0475 | -
DPM1 | GDP-mannose_C16H25N5O16P2 + Dolichyl phosphate_C20H37O4P(C5H8)n => GDP_C10H15N5O11P2 + Dolichyl phosphate D-mannose_C26H47O9P(C5H8)n | cytosol | - | PAS_chr1-1_0459 | -
ALG3 | Dolichyl phosphate D-mannose_C26H47O9P(C5H8)n + (GlcNAc)2(Man)5(PP-Dol)1 => Dolichyl phosphate_C20H37O4P(C5H8)n + (GlcNAc)2(Man)6(PP-Dol)1 | cytosol | - | PAS_chr4_0712 | -
ALG7 | UDP-N-acetyl-D-glucosamine_C17H27N3O17P2 + Dolichyl phosphate_C20H37O4P(C5H8)n => UMP_C9H13N2O9P + N-Acetyl-D-glucosaminyldiphosphodolichol_C28H51NO12P2(C5H8)n | cytosol | - | PAS_chr2-1_0727 | -
ALG13-ALG14 | UDP-N-acetyl-D-glucosamine_C17H27N3O17P2 + N-Acetyl-D-glucosaminyldiphosphodolichol_C28H51NO12P2(C5H8)n => UDP_C9H14N2O12P2 + N,N'-Chitobiosyldiphosphodolichol | cytosol | - | (PAS_chr3_0944) or (PAS_chr1-4_0448) | -
ALG1 | N,N'-Chitobiosyldiphosphodolichol + GDP-D-mannose_C16H25N5O16P2 => GDP_C10H15N5O11P2 + (GlcNAc)2(Man)1(PP-Dol)1 | cytosol | - | PAS_chr2-1_0759 | -
ALG2 | GDP-D-mannose_C16H25N5O16P2 + (GlcNAc)2(Man)1(PP-Dol)1 => GDP_C10H15N5O11P2 + (GlcNAc)2(Man)2(PP-Dol)1 | cytosol | - | PAS_c121_0002 | -
ALG2 | GDP-D-mannose_C16H25N5O16P2 + (GlcNAc)2(Man)2(PP-Dol)1 => GDP_C10H15N5O11P2 + (GlcNAc)2(Man)3(PP-Dol)1 | cytosol | - | PAS_c121_0002 | -
ALG11 | GDP-D-mannose_C16H25N5O16P2 + (GlcNAc)2(Man)3(PP-Dol)1 => GDP_C10H15N5O11P2 + (GlcNAc)2(Man)4(PP-Dol)1 | cytosol | - | PAS_chr1-4_0417 | -
ALG11 | GDP-D-mannose_C16H25N5O16P2 + (GlcNAc)2(Man)4(PP-Dol)1 => GDP_C10H15N5O11P2 + (GlcNAc)2(Man)5(PP-Dol)1 | cytosol | - | PAS_chr1-4_0417 | -
ALG9 | Dolichyl phosphate D-mannose_C26H47O9P(C5H8)n + (GlcNAc)2(Man)6(PP-Dol)1 => Dolichyl phosphate_C20H37O4P(C5H8)n + (GlcNAc)2(Man)7(PP-Dol)1 | cytosol | - | PAS_chr2-2_0036 | -
ALG12 | Dolichyl phosphate D-mannose_C26H47O9P(C5H8)n + (GlcNAc)2(Man)7(PP-Dol)1 => Dolichyl phosphate_C20H37O4P(C5H8)n + (GlcNAc)2(Man)8(PP-Dol)1 | cytosol | - | PAS_chr4_0544 | -
ALG9 | Dolichyl phosphate D-mannose_C26H47O9P(C5H8)n + (GlcNAc)2(Man)8(PP-Dol)1 => Dolichyl phosphate_C20H37O4P(C5H8)n + (GlcNAc)2(Man)9(PP-Dol)1 | cytosol | - | PAS_chr2-2_0036 | -

Genes: PAS_chr3_0929, PAS_chr3_0882, PAS_chr3_0620, PAS_chr3_0999, PAS_chr3_0386, PAS_chr2-2_0036, PAS_chr2-2_0125, PAS_chr2-2_0039, PAS_chr4_0471, PAS_chr4_0451, PAS_chr2-1_0549, PAS_chr4_0450, PAS_chr1-4_0696, PAS_chr1-4_0475, PAS_chr1-4_0417, PAS_chr3_0552, PAS_chr1-4_0685, PAS_chr2-1_0423, PAS_chr4_0712, PAS_chr4_0544, PAS_c121_0002, PAS_chr3_0944, PAS_chr1-4_0448, PAS_chr2-1_0759, PAS_chr1-1_0459, PAS_chr2-1_0498, PAS_chr2-1_0727, PAS_chr2-1_0698, PAS_chr1-3_0248, PAS_chr2-2_0346, PAS_chr3_0741, PAS_chr3_1142, PAS_chr4_0610, PAS_chr1-1_0215, PAS_chr2-1_0753, PAS_chr3_0891, PAS_chr4_0790, PAS_chr2-1_0778, PAS_chr4_0264, PAS_chr1-3_0251, PAS_chr3_0454

Subsystem: N-Glycan metabolism